678932.3 (emmamglass/ProbioticsAndWomensHealth): Nitrogen metabolism
Organism: Auritidibacter ignavus
3 reactions and 8 genes.
The model file names no subsystems; reactions are grouped by the subsystem or pathway that their identifiers have in BiGG, VMH, KEGG or MetaCyc, so a group may be only a fragment of its pathway.
The model names genes by KEGG entries, such as aul:DCC27_007755. These are probably homologs, not this organism's own genes.

reaction | equation | compartment | EC | gene rule | PMID
ethylnitronate:oxygen 2-oxidoreductase (nitrite-forming) | Ethylnitronate + O2 + FMNH2 + H+ ⇌ FMN + Nitrite + H2O + Acetaldehyde | cytosol | 1.13.12.16 | aul:DCC27_007755 or aul:DCC27_001535 | -
reduced ferredoxin:dinitrogen oxidoreductase (ATP-hydrolysing) | N2 + 8 Reducedferredoxin + 16 H2O + 16 ATP ⇌ 8 Oxidizedferredoxin + H2 + 16 ADP + 16 Phosphate + 2 NH3 + 6 H+ | cytosol | 1.18.6.1 | dca:Desca_1134 | -
ATP:carbamate phosphotransferase | Carbamate + ATP ⇌ ADP + Carbamoylphosphate | cytosol | 2.7.2.2 | fsy:FsymDg_3316 or aul:DCC27_004100 or haxi:HAALTHF_04080n or aul:DCC27_004095 or tur:AT726_05005 | -

Genes: aul:DCC27_007755, aul:DCC27_001535, dca:Desca_1134, fsy:FsymDg_3316, aul:DCC27_004100, haxi:HAALTHF_04080n, aul:DCC27_004095, tur:AT726_05005